Cardiolipin Biosynthesis CL(16:1(11Z)/16:1(9Z)/18:1(9Z)/20:0) (SMP0011864, PW012722)

Organism: Saccharomyces cerevisiae
Category: Metabolic

Description:
The biosynthesis of cardiolipin (CL) begins in the endoplasmic reticulum. Glycerone phosphate interacts with an NADPH resulting in the release of NADP and glycerol 3-phosphate. Glycerol 3-phosphate reacts with glycerol-3-phosphate O-acyltransferase resulting in the release of 1-acyl-sn-glycerol 3-phosphate (lysophosphatidic acid or LysoPA). The resulting compound reacts with an acyl-CoA via lysophosphatidate acyltransferase, resulting in the release of a phosphatidic acid (PA or 1,2-diacyl-sn-glycerol 3-phosphate). Phosphatidic acid is transported to the mitochondrial outer membrane. Once in, it gets transported into the mitochondrial inner membrane. The phosphatidic acid reacts with cytidine triphosphate through a phosphatidate cytidyltransferase resulting in the release of a CDP-diacylglycerol (CDP-DG). The resulting compound reacts with a glycerol 3-phosphate through a CDP-diacylglycerol-glycerol-3-phosphate 3-phosphatidyltransferase resulting in the release of cytidine monophosphate and phosphatidylglycerophosphate (PGP). PGP reacts with phosphatidylglycerophosphatase GEP4 resulting in the release of phosphatidylglycerol (PG). PG reacts with a CDP-DG through a cardiolipin synthase resulting in the release of CL and cytidine monophosphate. Cardiolipin remodelling begins with the removal of an acyl chain to form 1-monolysocardiolipin (1-MLCL) via the lipase Cld1p. This is followed by the enzyme Taz1p transferring an acyl chain from a phospholipid (e.g. phosphatidylcholine) to reform cardiolipin.

Steps:
1. Hydrogen Ion + Glycerone phosphate + NADPH => NADP + Glycerol 3-phosphate
2. (2E)-Hexadecenoyl-CoA + Glycerol 3-phosphate => Coenzyme A + 1-palmitoylglycerol 3-phosphate; enzyme: Glycerol-3-phosphate O-acyltransferase (GPT2, SCT1)
3. Palmityl-CoA + 1-palmitoylglycerol 3-phosphate => Coenzyme A + PA(16:1(11Z)/16:1(9Z)); enzyme: oleoyl-CoA: lysophosphatidate acyltransferase (LOA1, ALE1, TGL4, SLC1, TGL5)
4. Transport: PA(16:1(11Z)/16:1(9Z)) [Endoplasmic Reticulum] => PA(16:1(11Z)/16:1(9Z)) [Mitochondrial Outer Membrane]; transporter: ERMES COMPLEX (MMM1, MDM12, MDM10, MDM34)
5. Transport: PA(16:1(11Z)/16:1(9Z)) [Mitochondrial Outer Membrane] => PA(16:1(11Z)/16:1(9Z)) [Inner Membrane]; transporter: Ups1/Mdm35p heterodimer (UPS1, MDM35)
6. Cytidine triphosphate + Hydrogen Ion + PA(16:1(11Z)/16:1(9Z)) => CDP-DG(16:1(11Z)/16:1(9Z)) + Pyrophosphate; enzyme: Phosphatidate cytidylyltransferase (CDS1, TAM41); EC 2.7.7.41
7. CDP-DG(16:1(11Z)/16:1(9Z)) + Glycerol 3-phosphate => Cytidine monophosphate + Hydrogen Ion + PGP(16:1(11Z)/16:1(9Z)); enzyme: CDP-diacylglycerol--glycerol-3-phosphate 3-phosphatidyltransferase (PGS1); EC 2.7.8.5
8. Water + PGP(16:1(11Z)/16:1(9Z)) => PG(16:1(11Z)/16:1(9Z)) + Phosphate; enzyme: Phosphatidylglycerophosphatase GEP4, mitochondrial (GEP4); EC 3.1.3.27
9. CDP-DG(18:1(9Z)/20:0) + PG(16:1(11Z)/16:1(9Z)) => Cytidine monophosphate + CL(16:1(11Z)/16:1(9Z)/18:1(9Z)/20:0) + Hydrogen Ion; enzyme: Cardiolipin synthase (CMP-forming) (CRD1); EC 2.7.8.41
10. CL(16:1(11Z)/16:1(9Z)/18:1(9Z)/20:0) => CL(16:1(11Z)/16:1(9Z)/18:1(9Z)/20:0) (the change is not specified)
11. CL(16:1(11Z)/16:1(9Z)/18:1(9Z)/20:0) => 1-MLCL(0:0/16:0/16:0/16:0); enzyme: lipase Cldp1 (CENPK1137D_3078)
12. 1-MLCL(0:0/16:0/16:0/16:0) => 2-MLCL(16:0/16:0/16:0/0:0)
13. 2-MLCL(16:0/16:0/16:0/0:0) => 2-MLCL(16:0/16:0/16:0/0:0) (the change is not specified)
14. 2-MLCL(16:0/16:0/16:0/0:0) => CL(16:1(11Z)/16:1(9Z)/18:1(9Z)/20:0); enzyme: transacylase Taz1p (CENPK1137D_1833)

Proteins:
Glycerol-3-phosphate O-acyltransferase 2 (GPT2, P36148); Glycerol-3-phosphate O-acyltransferase 1 (SCT1, P32784); acyl-CoA:lyso-phospholipid acyltransferase (ALE1, Q08548); Probable 1-acyl-sn-glycerol-3-phosphate acyltransferase (SLC1, P33333); Lipase 4 (TGL4, P36165); Lysophosphatidic acid:oleoyl-CoA acyltransferase 1 (LOA1, Q06508); Lipase 5 (TGL5, Q12043); CDP-diacylglycerol--glycerol-3-phosphate 3-phosphatidyltransferase (PGS1, P25578); Phosphatidate cytidylyltransferase, mitochondrial (TAM41, P53230); Phosphatidylglycerophosphatase GEP4, mitochondrial (GEP4, P38812); Protein UPS1, mitochondrial (UPS1, Q05776); Mitochondrial distribution and morphology protein 34 (MDM34, P53083); Phosphatidate cytidylyltransferase (CDS1, P38221); Mitochondrial distribution and morphology protein 35 (MDM35, O60200); Maintenance of mitochondrial morphology protein 1 (MMM1, P41800); Mitochondrial distribution and morphology protein 10 (MDM10, P18409); Mitochondrial distribution and morphology protein 12 (MDM12, Q92328); Cardiolipin synthase (CMP-forming) (CRD1, Q07560); lipase Cldp1 (CENPK1137D_3078, N1P9W4); transacylase Taz1p (CENPK1137D_1833, N1NWI7)

Metabolites:
(2E)-Hexadecenoyl-CoA; 1-MLCL(0:0/16:0/16:0/16:0); 1-palmitoylglycerol 3-phosphate; 2-MLCL(16:0/16:0/16:0/0:0); CDP-DG(16:1(11Z)/16:1(9Z)); CDP-DG(18:1(9Z)/20:0); CL(16:1(11Z)/16:1(9Z)/18:1(9Z)/20:0); Coenzyme A; Cytidine monophosphate; Cytidine triphosphate; Glycerol 3-phosphate; Glycerone phosphate; Hydrogen Ion; NADP; NADPH; PA(16:1(11Z)/16:1(9Z)); PG(16:1(11Z)/16:1(9Z)); PGP(16:1(11Z)/16:1(9Z)); Palmityl-CoA; Phosphate; Pyrophosphate; Water

References:
PMID 24184646